2702.96 (emmamglass/bacterialvaginosis_interactions): Histidine metabolism
Organism: Gardnerella vaginalis
11 reactions and 11 genes.
The model file names no subsystems; reactions are grouped by the subsystem or pathway that their identifiers have in BiGG, VMH, KEGG or MetaCyc, so a group may be only a fragment of its pathway.
The model names genes by KEGG entries, such as rsa:RSal33209_1322. These are probably homologs, not this organism's own genes.

1. 4,5-Dihydro-4-oxo-5-imidazolepropanoate hydro-lyase (rxn02085_c), EC 4.2.1.49
   4-Imidazolone-5-propanoate <-> Urocanate + H2O  (cytosol)
   Genes: rsa:RSal33209_1322

2. Phosphoribosyladenosine Triphosphate:Pyrophosphate Phosphoribosyltransferase (rxn19213_c), EC 2.4.2.17
   ATP + PRPP -> PPi + H+ + Phosphoribosyl-ATP  (cytosol)
   Genes: blm:BLLJ_0868

3. Phosphoribosyl-Atp Pyrophosphatase (rxn19898_c), EC 3.6.1.31
   Phosphoribosyl-ATP + H2O -> Phosphoribosyl-AMP + PPi + 2 H+  (cytosol)
   Genes: bpsp:AH67_04295

4. 1-(5-phospho-D-ribosyl)-AMP 1,6-hydrolase (rxn30697_c), EC 3.5.4.19
   H2O + Phosphoribosyl-AMP <-> phosphoribosylformiminoaicar-phosphate  (cytosol)
   Genes: bad:BAD_0788

5. 1-(5-Phosphoribosyl)-5-[(5-Phosphoribosylamino)Methylideneamino]Imidazole-4-Carboxamide Ketol-Isomerase (rxn20608_c), EC 5.3.1.16
   phosphoribosylformiminoaicar-phosphate <-> phosphoribulosylformimino-AICAR-phosphate  (cytosol)
   Genes: agn:AFK25_12990

6. GLUTAMIDOTRANS-RXN (rxn19830_c), EC 2.4.2.-, 4.1.3.-, 4.3.2.10
   phosphoribulosylformimino-AICAR-phosphate + L-Glutamine -> D-erythro-imidazol-glycerol-phosphate + AICAR + L-Glutamate + H+  (cytosol)
   Genes: bgx:ESN35_05745 or bsca:BBSC_1856

7. 5-Amino-2-oxopentanoate:2-oxoglutarate aminotransferase (rxn38148_c), EC 2.6.1.9
   imidazole acetol-phosphate + L-Glutamate <-> 2-Oxoglutarate + L-histidinol-phosphate  (cytosol)
   Genes: bgx:ESN35_02905

8. HISTIDPHOS-RXN (rxn30698_c), EC 3.1.3.15
   L-histidinol-phosphate + H2O -> L-Histidinol + Phosphate  (cytosol)
   Genes: bast:BAST_0925

9. Histidinol dehydrogenase (rxn19896_c), EC 1.1.1.23
   NAD + L-Histidinol <-> NADH + H+ + L-Histidinal  (cytosol)
   Genes: bang:BBAG_0489

10. Histidinal dehydrogenase (rxn19892_c), EC 1.1.1.23
   L-Histidinal + H2O + NAD <-> L-Histidine + NADH + 2 H+  (cytosol)
   Genes: bang:BBAG_0489

11. D-erythro-1-(Imidazol-4-yl)glycerol 3-phosphate hydro-lyase (rxn30708_c), EC 4.2.1.19
   D-erythro-imidazol-glycerol-phosphate -> H2O + imidazole acetol-phosphate  (cytosol)
   Genes: bks:BBKW_1437

Genes: bpsp:AH67_04295, bgx:ESN35_05745, bsca:BBSC_1856, rsa:RSal33209_1322, agn:AFK25_12990, bast:BAST_0925, blm:BLLJ_0868, bad:BAD_0788, bgx:ESN35_02905, bang:BBAG_0489, bks:BBKW_1437